# Biosynthesis of secondary metabolites - Chromobacterium phragmitis IIBBL 112-1 (part 3 of 3)
KEGG pathway chri01110
Organism: Chromobacterium phragmitis IIBBL 112-1 (Prokaryotes > Bacteria > Betaproteobacteria > Chromobacterium)
Projected from a reference pathway through KEGG orthologs, so not all of it need apply to this organism.

Further reactions:
* Links Triacylglycerol and 1,2-Diacyl-sn-glycerol. Triacylglycerol + H2O <=> 1,2-Diacyl-sn-glycerol + Fatty acid (R02250, EC 3.1.1.3). Catalysed by triacylglycerol lipase: DK842_20500.
* Phosphatidate <=> CDP-diacylglycerol. CDP-diacylglycerol + H2O <=> CMP + Phosphatidate (R01797, EC 3.6.1.26). Catalysed by CDP-diacylglycerol pyrophosphatase: DK842_09740.
* CDP-diacylglycerol <=> Phosphatidylserine. CDP-diacylglycerol + L-Serine <=> CMP + Phosphatidylserine (R01800, EC 2.7.8.8). Catalysed by CDP-diacylglycerol---serine O-phosphatidyltransferase: DK842_13105.
* Phosphatidylserine <=> Phosphatidylethanolamine. Phosphatidylserine <=> Phosphatidylethanolamine + CO2 (R02055, EC 4.1.1.65). Catalysed by phosphatidylserine decarboxylase: psd (DK842_06330).
* Phosphatidate <=> CDP-diacylglycerol. CTP + Phosphatidate <=> Diphosphate + CDP-diacylglycerol (R01799, EC 2.7.7.41). Catalysed by phosphatidate cytidylyltransferase: DK842_13880, DK842_18335.
* Phosphatidate <=> 1-Acyl-sn-glycerol 3-phosphate. Phosphatidate + CoA <=> 1-Acyl-sn-glycerol 3-phosphate + Acyl-CoA (R02241, EC 2.3.1.51). Catalysed by 1-acyl-sn-glycerol-3-phosphate acyltransferase: DK842_11260, DK842_15555.
* Phosphatidylcholine <=> 1,2-Diacyl-sn-glycerol. Phosphatidylcholine + H2O <=> 1,2-Diacyl-sn-glycerol + Choline phosphate (R01312, EC 3.1.4.3). Catalysed by phospholipase C: DK842_04830, DK842_18460.
* 1,2-Diacyl-sn-glycerol <=> Phosphatidate. ATP + 1,2-Diacyl-sn-glycerol <=> ADP + Phosphatidate (R02240, EC 2.7.1.107). Catalysed by diacylglycerol kinase (ATP): DK842_09945.
* Phosphatidylethanolamine <=> 1,2-Diacyl-sn-glycerol. Phosphatidylethanolamine + H2O <=> 1,2-Diacyl-sn-glycerol + Ethanolamine phosphate (R02052, EC 3.1.4.3). Catalysed by phospholipase C: DK842_04830, DK842_18460.
* Phosphatidylethanolamine <=> Phosphatidyl-N-methylethanolamine. S-Adenosyl-L-methionine + Phosphatidylethanolamine <=> S-Adenosyl-L-homocysteine + Phosphatidyl-N-methylethanolamine (R02056, EC 2.1.1.17). Catalysed by phosphatidylethanolamine/phosphatidyl-N-methylethanolamine N-methyltransferase: DK842_09400.
* Phosphatidyl-N-methylethanolamine <=> Phosphatidyl-N-dimethylethanolamine. S-Adenosyl-L-methionine + Phosphatidyl-N-methylethanolamine <=> S-Adenosyl-L-homocysteine + Phosphatidyl-N-dimethylethanolamine (R03424, EC 2.1.1.71). Catalysed by phosphatidylethanolamine/phosphatidyl-N-methylethanolamine N-methyltransferase: DK842_09400.
* Phosphatidyl-N-dimethylethanolamine <=> Phosphatidylcholine. S-Adenosyl-L-methionine + Phosphatidyl-N-dimethylethanolamine <=> S-Adenosyl-L-homocysteine + Phosphatidylcholine (R01320, EC 2.1.1.71). Catalysed by phosphatidylethanolamine/phosphatidyl-N-methylethanolamine N-methyltransferase: DK842_09400.
* ADP <=> ATP. ATP + NDP <=> ADP + Nucleoside triphosphate (R00331, EC 2.7.4.6). Catalysed by nucleoside-diphosphate kinase: DK842_02710.
* L-Glutamate 5-semialdehyde <=> L-Glutamyl 5-phosphate. L-Glutamate 5-semialdehyde + Orthophosphate + NADP+ <=> L-Glutamyl 5-phosphate + NADPH + H+ (R03313, EC 1.2.1.41). Catalysed by glutamate-5-semialdehyde dehydrogenase: DK842_09870.
* N-Acetyl-L-glutamate 5-semialdehyde <=> N-Acetyl-L-glutamate 5-phosphate. N-Acetyl-L-glutamate 5-semialdehyde + Orthophosphate + NADP+ <=> N-Acetyl-L-glutamate 5-phosphate + NADPH + H+ (R03443, EC 1.2.1.38). Catalysed by N-acetyl-gamma-glutamyl-phosphate reductase: DK842_03545.
* S-Adenosylmethioninamine + Putrescine <=> Spermidine. S-Adenosylmethioninamine + Putrescine <=> 5'-Methylthioadenosine + Spermidine (R01920, EC 2.5.1.16). Catalysed by spermidine synthase: DK842_07865, DK842_10860.
* sn-Glycerol 3-phosphate <=> Glycerone phosphate. sn-Glycerol 3-phosphate + NAD+ <=> Glycerone phosphate + NADH + H+ (R00842, EC 1.1.1.94). Catalysed by glycerol-3-phosphate dehydrogenase (NAD(P)+): DK842_13185.
* sn-Glycerol 3-phosphate <=> Glycerone phosphate. sn-Glycerol 3-phosphate + NADP+ <=> Glycerone phosphate + NADPH + H+ (R00844, EC 1.1.1.94). Catalysed by glycerol-3-phosphate dehydrogenase (NAD(P)+): DK842_13185.
* sn-Glycerol 3-phosphate <=> Glycerone phosphate. sn-Glycerol 3-phosphate + FAD <=> Glycerone phosphate + FADH2 (R00848, EC 1.1.5.3). Catalysed by glycerol-3-phosphate dehydrogenase: DK842_08065.
* sn-Glycerol 3-phosphate <=> 1-Acyl-sn-glycerol 3-phosphate. Acyl phosphate + sn-Glycerol 3-phosphate <=> 1-Acyl-sn-glycerol 3-phosphate + Orthophosphate (R12241, EC 2.3.1.275). Catalysed by acyl phosphate:glycerol-3-phosphate acyltransferase: plsY (DK842_03510).
* D-Ribulose 5-phosphate <=> D-Xylulose 5-phosphate (R01529, EC 5.1.3.1). Catalysed by ribulose-phosphate 3-epimerase: DK842_18230.
* 2-Polyprenyl-6-methoxyphenol <=> 2-Polyprenyl-6-methoxy-1,4-benzoquinone. 2-Polyprenyl-6-methoxyphenol + Oxygen <=> 2-Polyprenyl-6-methoxy-1,4-benzoquinone + H2O (R08773, EC 1.14.13.-). Catalysed by 2-octaprenyl-6-methoxyphenol hydroxylase: DK842_00520.
* 2-Polyprenyl-6-methoxy-1,4-benzoquinone <=> 2-Polyprenyl-3-methyl-6-methoxy-1,4-benzoquinone. 2-Polyprenyl-6-methoxy-1,4-benzoquinone + S-Adenosyl-L-methionine <=> 2-Polyprenyl-3-methyl-6-methoxy-1,4-benzoquinone + S-Adenosyl-L-homocysteine (R08774). Catalysed by demethylmenaquinone methyltransferase / 2-methoxy-6-polyprenyl-1,4-benzoquinol methylase: DK842_12480.
* 2-Polyprenyl-3-methyl-6-methoxy-1,4-benzoquinone <=> 2-Polyprenyl-3-methyl-5-hydroxy-6-methoxy-1,4-benzoquinone. 2-Polyprenyl-3-methyl-6-methoxy-1,4-benzoquinone + Reduced acceptor + Oxygen <=> 2-Polyprenyl-3-methyl-5-hydroxy-6-methoxy-1,4-benzoquinone + Acceptor + H2O (R08775, EC 1.14.13.-). Catalysed by 3-demethoxyubiquinol 3-hydroxylase: ubiF; 3-demethoxyubiquinol 3-hydroxylase: DK842_01720.
* D-Fructose 6-phosphate <=> D-Fructose 1,6-bisphosphate. ATP + D-Fructose 6-phosphate <=> ADP + D-Fructose 1,6-bisphosphate (R00756, EC 2.7.1.11). Catalysed by ATP-dependent phosphofructokinase / diphosphate-dependent phosphofructokinase: DK842_15955.
* D-Fructose 1,6-bisphosphate <=> Glycerone phosphate + D-Glyceraldehyde 3-phosphate (R01068, EC 4.1.2.13). Catalysed by fructose-bisphosphate aldolase, class II: DK842_08415.
* D-Glyceraldehyde 3-phosphate <=> Glycerone phosphate (R01015, EC 5.3.1.1). Catalysed by triosephosphate isomerase (TIM): DK842_12215.
* D-Glyceraldehyde 3-phosphate <=> 3-Phospho-D-glyceroyl phosphate. D-Glyceraldehyde 3-phosphate + Orthophosphate + NAD+ <=> 3-Phospho-D-glyceroyl phosphate + NADH + H+ (R01061, EC 1.2.1.12). Catalysed by glyceraldehyde 3-phosphate dehydrogenase (phosphorylating): DK842_01960, gap (DK842_06470), gap (DK842_08395).
* D-Glyceraldehyde 3-phosphate + D-Fructose 6-phosphate <=> D-Erythrose 4-phosphate + D-Xylulose 5-phosphate. D-Fructose 6-phosphate + D-Glyceraldehyde 3-phosphate <=> D-Erythrose 4-phosphate + D-Xylulose 5-phosphate (R01067, EC 2.2.1.1). Catalysed by transketolase: tkt (DK842_08390), DK842_18680.
* D-Glyceraldehyde 3-phosphate + Sedoheptulose 7-phosphate <=> D-Xylulose 5-phosphate + D-Ribose 5-phosphate. Sedoheptulose 7-phosphate + D-Glyceraldehyde 3-phosphate <=> D-Ribose 5-phosphate + D-Xylulose 5-phosphate (R01641, EC 2.2.1.1). Catalysed by transketolase: tkt, DK842_18680.
* D-Ribose 5-phosphate <=> 5-Phospho-alpha-D-ribose 1-diphosphate. ATP + D-Ribose 5-phosphate <=> AMP + 5-Phospho-alpha-D-ribose 1-diphosphate (R01049, EC 2.7.6.1). Catalysed by ribose-phosphate pyrophosphokinase: DK842_09180, DK842_11290.
* D-Ribose 5-phosphate <=> D-Ribulose 5-phosphate (R01056, EC 5.3.1.6). Catalysed by ribose 5-phosphate isomerase A: DK842_13800.
* D-Glyceraldehyde 3-phosphate + Sedoheptulose 7-phosphate <=> D-Erythrose 4-phosphate + D-Fructose 6-phosphate. Sedoheptulose 7-phosphate + D-Glyceraldehyde 3-phosphate <=> D-Erythrose 4-phosphate + D-Fructose 6-phosphate (R08575, EC 2.2.1.2). Catalysed by transaldolase: tal (DK842_06450).
* D-Fructose 6-phosphate <=> D-Fructose 1,6-bisphosphate. D-Fructose 1,6-bisphosphate + H2O <=> D-Fructose 6-phosphate + Orthophosphate (R00762, EC 3.1.3.11). Catalysed by fructose-1,6-bisphosphatase I: DK842_19435.
* D-Fructose 6-phosphate <=> D-Fructose 1,6-bisphosphate. Diphosphate + D-Fructose 6-phosphate <=> Orthophosphate + D-Fructose 1,6-bisphosphate (R00764, EC 2.7.1.90). Catalysed by ATP-dependent phosphofructokinase / diphosphate-dependent phosphofructokinase: DK842_15955.
* 2-Oxoadipate <=> Glutaryl-CoA. 2-Oxoadipate + CoA + NAD+ <=> Glutaryl-CoA + CO2 + NADH + H+ (R01933, EC 1.2.1.-). Catalysed by dihydrolipoyl dehydrogenase: lpdA, DK842_17305; 2-oxoglutarate dehydrogenase E2 component (dihydrolipoamide succinyltransferase): DK842_12910.
* Glutaryl-CoA <=> Crotonoyl-CoA. Glutaryl-CoA + Electron-transferring flavoprotein <=> Crotonoyl-CoA + Reduced electron-transferring flavoprotein + CO2 (R02488, EC 1.3.8.6). Catalysed by glutaryl-CoA dehydrogenase: DK842_04645.
* Indole <=> L-Tryptophan. L-Serine + Indole <=> L-Tryptophan + H2O (R00674, EC 4.2.1.20). Catalysed by tryptophan synthase alpha chain: DK842_20725; tryptophan synthase beta chain: trpB.
* S-Adenosyl-L-methionine <=> S-Adenosylmethioninamine. S-Adenosyl-L-methionine + H+ <=> S-Adenosylmethioninamine + CO2 (R00178, EC 4.1.1.50). Catalysed by S-adenosylmethionine decarboxylase: speD (DK842_07885).
* L-Arginine <=> L-Citrulline. L-Arginine + H2O <=> L-Citrulline + Ammonia (R00552, EC 3.5.3.6). Catalysed by arginine deiminase: DK842_04060.
* L-Arginine <=> Agmatine. L-Arginine <=> Agmatine + CO2 (R00566, EC 4.1.1.19). Catalysed by arginine decarboxylase: DK842_11375; arginine decarboxylase: DK842_17045, DK842_21150.
* Agmatine <=> Putrescine. Agmatine + H2O <=> Putrescine + Urea (R01157, EC 3.5.3.11). Catalysed by agmatinase: speB (DK842_06840).
* Agmatine <=> N-Carbamoylputrescine. Agmatine + H2O <=> N-Carbamoylputrescine + Ammonia (R01416, EC 3.5.3.12). Catalysed by agmatine deiminase: DK842_01160.
* Prephenate <=> 3-(4-Hydroxyphenyl)pyruvate. Prephenate + NAD+ <=> 3-(4-Hydroxyphenyl)pyruvate + CO2 + NADH + H+ (R01728, EC 1.3.1.12). Catalysed by prephenate dehydrogenase: DK842_01985.
* Isocitrate <=> Oxalosuccinate. Isocitrate + NADP+ <=> Oxalosuccinate + NADPH + H+ (R01899, EC 1.1.1.42). Catalysed by isocitrate dehydrogenase: DK842_03395.
* Oxalosuccinate <=> 2-Oxoglutarate. Oxalosuccinate <=> 2-Oxoglutarate + CO2 (R00268, EC 1.1.1.42). Catalysed by isocitrate dehydrogenase: DK842_03395.
* (S)-Malate <=> Fumarate. (S)-Malate <=> Fumarate + H2O (R01082, EC 4.2.1.2). Catalysed by fumarate hydratase, class I: DK842_02320; fumarate hydratase, class II: fumC (DK842_03925), fumC (DK842_13150).
* D-Glucose 1-phosphate <=> alpha-D-Glucose 6-phosphate (R00959, EC 5.4.2.2). Catalysed by phosphomannomutase / phosphoglucomutase: DK842_17695.
* alpha-D-Glucose 6-phosphate <=> beta-D-Glucose 6-phosphate (R02739, EC 5.1.3.15, 5.3.1.9). Catalysed by glucose-6-phosphate 1-epimerase: DK842_07745; glucose-6-phosphate isomerase: DK842_08685, DK842_19160.
* beta-D-Glucose 6-phosphate <=> D-Glucono-1,5-lactone 6-phosphate. beta-D-Glucose 6-phosphate + NADP+ <=> D-Glucono-1,5-lactone 6-phosphate + NADPH + H+ (R02736, EC 1.1.1.363, 1.1.1.49). Catalysed by glucose-6-phosphate 1-dehydrogenase: zwf (DK842_08665).
* D-Glucono-1,5-lactone 6-phosphate <=> 6-Phospho-D-gluconate. D-Glucono-1,5-lactone 6-phosphate + H2O <=> 6-Phospho-D-gluconate (R02035, EC 3.1.1.31). Catalysed by 6-phosphogluconolactonase: pgl (DK842_08670).
* beta-D-Glucose 6-phosphate <=> D-Glucono-1,5-lactone 6-phosphate. beta-D-Glucose 6-phosphate + NAD+ <=> D-Glucono-1,5-lactone 6-phosphate + NADH + H+ (R10907, EC 1.1.1.363). Catalysed by glucose-6-phosphate 1-dehydrogenase: zwf.
* alpha-D-Glucose 6-phosphate <=> beta-D-Fructose 6-phosphate (R02740, EC 5.3.1.9). Catalysed by glucose-6-phosphate isomerase: DK842_08685, DK842_19160.
* alpha-D-Glucose 6-phosphate <=> D-Fructose 6-phosphate (R13199, EC 5.3.1.9). Catalysed by glucose-6-phosphate isomerase: DK842_08685, DK842_19160.
* D-Glucose 1-phosphate <=> D-Glucose 6-phosphate (R08639, EC 5.4.2.2). Catalysed by phosphomannomutase / phosphoglucomutase: DK842_17695.
* D-Glucose 6-phosphate <=> D-Glucose. ATP + D-Glucose <=> ADP + D-Glucose 6-phosphate (R00299, EC 2.7.1.2). Catalysed by glucokinase: DK842_08675.
* D-Gluconic acid <=> 6-Phospho-D-gluconate. ATP + D-Gluconic acid <=> ADP + 6-Phospho-D-gluconate (R01737, EC 2.7.1.12). Catalysed by gluconokinase: DK842_21790.
* D-Glucose 6-phosphate <=> D-Fructose 6-phosphate (R00771, EC 5.3.1.9). Catalysed by glucose-6-phosphate isomerase: DK842_08685, DK842_19160.
* 1D-myo-Inositol 3-phosphate <=> myo-Inositol. 1D-myo-Inositol 3-phosphate + H2O <=> myo-Inositol + Orthophosphate (R01187, EC 3.1.3.25). Catalysed by myo-inositol-1(or 4)-monophosphatase: DK842_03295, DK842_07525.
* L-Homoserine <=> O-Succinyl-L-homoserine. Succinyl-CoA + L-Homoserine <=> CoA + O-Succinyl-L-homoserine (R01777, EC 2.3.1.46). Catalysed by homoserine O-acetyltransferase/O-succinyltransferase: DK842_05380.
* O-Succinyl-L-homoserine <=> Succinate + L-Cystathionine. O-Succinyl-L-homoserine + L-Cysteine <=> L-Cystathionine + Succinate (R03260, EC 2.5.1.48). Catalysed by cystathionine gamma-synthase: DK842_11330.
* Succinate <=> Succinyl-CoA. ATP + Succinate + CoA <=> ADP + Orthophosphate + Succinyl-CoA (R00405, EC 6.2.1.5). Catalysed by succinyl-CoA synthetase alpha subunit: DK842_12935; succinyl-CoA synthetase beta subunit: DK842_12930.
* Succinate <=> Fumarate. Quinone + Succinate <=> Hydroquinone + Fumarate (R02164, EC 1.3.5.1). Catalysed by succinate dehydrogenase flavoprotein subunit: sdhA (DK842_12885); succinate dehydrogenase iron-sulfur subunit: sdhB (DK842_12890); succinate dehydrogenase cytochrome b subunit: sdhC (DK842_12875); succinate dehydrogenase membrane anchor subunit: sdhD (DK842_12880); succinate dehydrogenase flavoprotein subunit: DK842_01710; succinate dehydrogenase iron-sulfur subunit: DK842_01705; succinate dehydrogenase subunit C: DK842_01700; succinate dehydrogenase subunit D: DK842_01695.
* L-Threonine <=> Glycine. L-Threonine <=> Glycine + Acetaldehyde (R00751, EC 4.1.2.48). Catalysed by threonine aldolase: DK842_09770.
* L-Threonine <=> 2-Oxobutanoate. L-Threonine <=> 2-Oxobutanoate + Ammonia (R00996, EC 4.3.1.19). Catalysed by threonine dehydratase: ilvA, DK842_01120; L-serine/L-threonine ammonia-lyase: DK842_17365.
* Protodeoxyviolaceinic acid <=> Protoviolaceinic acid. Protodeoxyviolaceinic acid + NADH + H+ + Oxygen <=> Protoviolaceinic acid + NAD+ + H2O (R11158, EC 1.14.13.217). Catalysed by protodeoxyviolaceinate monooxygenase: DK842_01225.
* Protoviolaceinic acid <=> Violaceinic acid. Protoviolaceinic acid + Oxygen + NADH + H+ <=> Violaceinic acid + NAD+ + H2O (R11373, EC 1.14.13.224). Catalysed by violacein synthase: DK842_01230.
* Fe-coproporphyrin III <=> Coproporphyrin III. Fe-coproporphyrin III + 2 H+ <=> Coproporphyrin III + Fe2+ (R11329, EC 4.99.1.9). Catalysed by protoporphyrin/coproporphyrin ferrochelatase: DK842_19590.
* Aminofructose 6-phosphate <=> Iminoerythrose 4-phosphate. Aminofructose 6-phosphate + D-Ribose 5-phosphate <=> Iminoerythrose 4-phosphate + Sedoheptulose 7-phosphate (R06590, EC 2.2.1.1). Catalysed by transketolase: tkt, DK842_18680.
* AMP <=> ADP. ATP + AMP <=> 2 ADP (R00127, EC 2.7.4.3). Catalysed by adenylate kinase: DK842_01585.
* IMP <=> 1-(5'-Phosphoribosyl)-5-formamido-4-imidazolecarboxamide. IMP + H2O <=> 1-(5'-Phosphoribosyl)-5-formamido-4-imidazolecarboxamide (R01127, EC 3.5.4.10). Catalysed by phosphoribosylaminoimidazolecarboxamide formyltransferase / IMP cyclohydrolase: purH (DK842_06580).
* IMP <=> Xanthosine 5'-phosphate. IMP + NAD+ + H2O <=> Xanthosine 5'-phosphate + NADH + H+ (R01130, EC 1.1.1.205). Catalysed by IMP dehydrogenase: DK842_14055.
* Xanthosine 5'-phosphate <=> Xanthine. Xanthosine 5'-phosphate + Diphosphate <=> Xanthine + 5-Phospho-alpha-D-ribose 1-diphosphate (R02142, EC 2.4.2.8). Catalysed by hypoxanthine phosphoribosyltransferase: DK842_04555.
* Xanthosine 5'-phosphate <=> Xanthosine. Xanthosine 5'-phosphate + H2O <=> Xanthosine + Orthophosphate (R02719, EC 3.1.3.5). Catalysed by 5'-nucleotidase: DK842_15270; 5'-nucleotidase: DK842_01100; 5'/3'-nucleotidase: DK842_03470; 5'-nucleotidase / UDP-sugar diphosphatase: ushA (DK842_15950).
* Xanthosine <=> Xanthine. Xanthosine + Orthophosphate <=> Xanthine + alpha-D-Ribose 1-phosphate (R02297, EC 2.4.2.1). Catalysed by purine-nucleoside phosphorylase: deoD (DK842_03560).
* L-Asparagine <=> L-Aspartate. L-Asparagine + H2O <=> L-Aspartate + Ammonia (R00485, EC 3.5.1.1). Catalysed by L-asparaginase: DK842_15685; L-asparaginase / beta-aspartyl-peptidase: DK842_11340.
* Sulfate <=> Adenylyl sulfate. ATP + Sulfate <=> Diphosphate + Adenylyl sulfate (R00529, EC 2.7.7.4). Catalysed by sulfate adenylyltransferase subunit 1: DK842_18865; sulfate adenylyltransferase subunit 2: DK842_18860.
* L-Asparagine <=> L-Aspartate. ATP + L-Aspartate + L-Glutamine + H2O <=> AMP + Diphosphate + L-Asparagine + L-Glutamate (R00578, EC 6.3.5.4). Catalysed by asparagine synthase (glutamine-hydrolysing): DK842_01770, asnB (DK842_05325), asnB (DK842_11810), asnB (DK842_15815).
* N-Acetylornithine <=> L-Ornithine. N-Acetylornithine + H2O <=> Acetate + L-Ornithine (R00669, EC 3.5.1.16). Catalysed by acetylornithine deacetylase: argE (DK842_19210).
* Ethanol <=> Acetaldehyde. Ethanol + NAD+ <=> Acetaldehyde + NADH + H+ (R00754, EC 1.1.1.1). Catalysed by S-(hydroxymethyl)glutathione dehydrogenase / alcohol dehydrogenase: DK842_05645; acetaldehyde dehydrogenase / alcohol dehydrogenase: DK842_13230; alcohol dehydrogenase: DK842_20570.
* 5-Phosphoribosylamine <=> 5-Phospho-alpha-D-ribose 1-diphosphate. 5-Phosphoribosylamine + Diphosphate + L-Glutamate <=> L-Glutamine + 5-Phospho-alpha-D-ribose 1-diphosphate + H2O (R01072, EC 2.4.2.14). Catalysed by amidophosphoribosyltransferase: DK842_19720.
* L-Leucine <=> 4-Methyl-2-oxopentanoate. L-Leucine + 2-Oxoglutarate <=> 4-Methyl-2-oxopentanoate + L-Glutamate (R01090, EC 2.6.1.42). Catalysed by branched-chain amino acid aminotransferase: DK842_17595.
* alpha-D-Glucose <=> beta-D-Glucose (R01602, EC 5.1.3.3). Catalysed by aldose 1-epimerase: DK842_14550.
* beta-D-Glucose <=> beta-D-Glucose 6-phosphate. ATP + beta-D-Glucose <=> ADP + beta-D-Glucose 6-phosphate (R01600, EC 2.7.1.2). Catalysed by glucokinase: DK842_08675.
* Apo-[acyl-carrier protein] <=> Acyl-carrier protein. CoA + Apo-[acyl-carrier protein] <=> Adenosine 3',5'-bisphosphate + Acyl-carrier protein (R01625, EC 2.7.8.7). Catalysed by holo-[acyl-carrier protein] synthase: DK842_17485; enterobactin synthetase component D / holo-[acyl-carrier protein] synthase: DK842_20220.
* alpha-D-Glucose <=> alpha-D-Glucose 6-phosphate. ATP + alpha-D-Glucose <=> ADP + alpha-D-Glucose 6-phosphate (R01786, EC 2.7.1.2). Catalysed by glucokinase: DK842_08675.
* N-Acetylornithine <=> N-Acetyl-L-glutamate 5-semialdehyde. N-Acetylornithine + 2-Oxoglutarate <=> N-Acetyl-L-glutamate 5-semialdehyde + L-Glutamate (R02283, EC 2.6.1.11). Catalysed by acetylornithine/N-succinyldiaminopimelate aminotransferase: DK842_13525.
* (R,R)-Butane-2,3-diol <=> (R)-Acetoin. (R,R)-Butane-2,3-diol + NAD+ <=> (R)-Acetoin + NADH + H+ (R02946, EC 1.1.1.4). Catalysed by meso-butanediol dehydrogenase / (S,S)-butanediol dehydrogenase / diacetyl reductase: DK842_18685.
* (S)-3-Hydroxybutanoyl-CoA <=> Crotonoyl-CoA. (S)-3-Hydroxybutanoyl-CoA <=> Crotonoyl-CoA + H2O (R03026, EC 4.2.1.150). Catalysed by short-chain-enoyl-CoA hydratase: DK842_00240.
* (S,S)-Butane-2,3-diol <=> (S)-Acetoin. (S,S)-Butane-2,3-diol + NAD+ <=> (S)-Acetoin + NADH + H+ (R03707, EC 1.1.1.76). Catalysed by meso-butanediol dehydrogenase / (S,S)-butanediol dehydrogenase / diacetyl reductase: DK842_18685.
* 5-Phosphoribosylamine <=> 5'-Phosphoribosylglycinamide. ATP + 5-Phosphoribosylamine + Glycine <=> ADP + Orthophosphate + 5'-Phosphoribosylglycinamide (R04144, EC 6.3.4.13). Catalysed by phosphoribosylamine---glycine ligase: DK842_06575.
* 5'-Phosphoribosylglycinamide <=> 5'-Phosphoribosyl-N-formylglycinamide. 10-Formyltetrahydrofolate + 5'-Phosphoribosylglycinamide <=> Tetrahydrofolate + 5'-Phosphoribosyl-N-formylglycinamide (R04325, EC 2.1.2.2). Catalysed by phosphoribosylglycinamide formyltransferase 1: DK842_03175.
* 5'-Phosphoribosyl-N-formylglycinamide <=> 2-(Formamido)-N1-(5'-phosphoribosyl)acetamidine. ATP + 5'-Phosphoribosyl-N-formylglycinamide + L-Glutamine + H2O <=> ADP + Orthophosphate + 2-(Formamido)-N1-(5'-phosphoribosyl)acetamidine + L-Glutamate (R04463, EC 6.3.5.3). Catalysed by phosphoribosylformylglycinamidine synthase: DK842_17345.
* 2-(Formamido)-N1-(5'-phosphoribosyl)acetamidine <=> Aminoimidazole ribotide. ATP + 2-(Formamido)-N1-(5'-phosphoribosyl)acetamidine <=> ADP + Orthophosphate + Aminoimidazole ribotide (R04208, EC 6.3.3.1). Catalysed by phosphoribosylformylglycinamidine cyclo-ligase: DK842_03170.
* Aminoimidazole ribotide <=> 5-Carboxyamino-1-(5-phospho-D-ribosyl)imidazole. ATP + Aminoimidazole ribotide + HCO3- <=> ADP + Orthophosphate + 5-Carboxyamino-1-(5-phospho-D-ribosyl)imidazole (R07404, EC 6.3.4.18). Catalysed by 5-(carboxyamino)imidazole ribonucleotide synthase: DK842_08755.
* 5-Carboxyamino-1-(5-phospho-D-ribosyl)imidazole <=> 1-(5-Phospho-D-ribosyl)-5-amino-4-imidazolecarboxylate (R07405, EC 5.4.99.18). Catalysed by 5-(carboxyamino)imidazole ribonucleotide mutase: purE (DK842_08750).
* 1-(5-Phospho-D-ribosyl)-5-amino-4-imidazolecarboxylate <=> 1-(5'-Phosphoribosyl)-5-amino-4-(N-succinocarboxamide)-imidazole. ATP + 1-(5-Phospho-D-ribosyl)-5-amino-4-imidazolecarboxylate + L-Aspartate <=> ADP + Orthophosphate + 1-(5'-Phosphoribosyl)-5-amino-4-(N-succinocarboxamide)-imidazole (R04591, EC 6.3.2.6). Catalysed by phosphoribosylaminoimidazole-succinocarboxamide synthase: DK842_08770.
* 1-(5'-Phosphoribosyl)-5-amino-4-(N-succinocarboxamide)-imidazole <=> 1-(5'-Phosphoribosyl)-5-amino-4-imidazolecarboxamide. 1-(5'-Phosphoribosyl)-5-amino-4-(N-succinocarboxamide)-imidazole <=> Fumarate + 1-(5'-Phosphoribosyl)-5-amino-4-imidazolecarboxamide (R04559, EC 4.3.2.2). Catalysed by adenylosuccinate lyase: DK842_04330.
* 1-(5'-Phosphoribosyl)-5-amino-4-imidazolecarboxamide <=> 1-(5'-Phosphoribosyl)-5-formamido-4-imidazolecarboxamide. 10-Formyltetrahydrofolate + 1-(5'-Phosphoribosyl)-5-amino-4-imidazolecarboxamide <=> Tetrahydrofolate + 1-(5'-Phosphoribosyl)-5-formamido-4-imidazolecarboxamide (R04560, EC 2.1.2.3). Catalysed by phosphoribosylaminoimidazolecarboxamide formyltransferase / IMP cyclohydrolase: purH.
* 2-Octaprenyl-6-methoxy-1,4-benzoquinone <=> 2-Octaprenyl-3-methyl-6-methoxy-1,4-benzoquinone. 2-Octaprenyl-6-methoxy-1,4-benzoquinone + S-Adenosyl-L-methionine <=> 2-Octaprenyl-3-methyl-6-methoxy-1,4-benzoquinone + S-Adenosyl-L-homocysteine (R04990). Catalysed by demethylmenaquinone methyltransferase / 2-methoxy-6-polyprenyl-1,4-benzoquinol methylase: DK842_12480.
* 2-Octaprenyl-3-methyl-5-hydroxy-6-methoxy-1,4-benzoquinone <=> Ubiquinone-8. 2-Octaprenyl-3-methyl-5-hydroxy-6-methoxy-1,4-benzoquinone + S-Adenosyl-L-methionine <=> Ubiquinone-8 + S-Adenosyl-L-homocysteine (R05614, EC 2.1.1.64). Catalysed by 2-polyprenyl-6-hydroxyphenyl methylase / 3-demethylubiquinone-9 3-methyltransferase: DK842_12720.
* meso-2,3-Butanediol <=> (R)-Acetoin. meso-2,3-Butanediol + NAD+ <=> (R)-Acetoin + NADH + H+ (R10505, EC 1.1.1.-). Catalysed by meso-butanediol dehydrogenase / (S,S)-butanediol dehydrogenase / diacetyl reductase: DK842_18685.
* UDP-glucose <=> D-Glucose 1-phosphate. UTP + D-Glucose 1-phosphate <=> Diphosphate + UDP-glucose (R00289, EC 2.7.7.9). Catalysed by UTP--glucose-1-phosphate uridylyltransferase: galU (DK842_04560).
* D-Fructose <=> D-Fructose 6-phosphate. ATP + D-Fructose <=> ADP + D-Fructose 6-phosphate (R00760, EC 2.7.1.4). Catalysed by fructokinase: DK842_14695.
* Prephytoene diphosphate <=> all-trans-Phytoene + Diphosphate (R07270, EC 2.5.1.32). Catalysed by 15-cis-phytoene synthase: hpnD.
* Enzyme N6-(dihydrolipoyl)lysine + NAD+ <=> Enzyme N6-(lipoyl)lysine + NADH + H+ (R07618, EC 1.8.1.4). Catalysed by dihydrolipoyl dehydrogenase: lpdA, DK842_17305.

Other genes on the map:
* DK842_02035: phosphate acyltransferase PlsX [K03621; EC 2.3.1.274]
* DK842_11135: Sterol-binding domain protein [K24843]

Modules complete in this genome:
* Valine/isoleucine biosynthesis, pyruvate => valine / 2-oxobutanoate => isoleucine (M00019)
* Cysteine biosynthesis, serine => cysteine (M00021)
* Shikimate pathway, phosphoenolpyruvate + erythrose-4P => chorismate (M00022)
* Tryptophan biosynthesis, chorismate => tryptophan (M00023)
* Phenylalanine biosynthesis, chorismate => phenylpyruvate => phenylalanine (M00024)
* Histidine biosynthesis, PRPP => histidine (M00026)
* Glyoxylate cycle (M00012)
* Ubiquinone biosynthesis, prokaryotes, chorismate (+ polyprenyl-PP) => ubiquinol (M00117)
* Threonine biosynthesis, aspartate => homoserine => threonine (M00018)
* Heme biosynthesis, plants and bacteria, glutamate => heme (M00121)
* Leucine biosynthesis, 2-oxoisovalerate => 2-oxoisocaproate (M00432)
* Siroheme biosynthesis, glutamyl-tRNA => siroheme (M00846)
* dTDP-L-Rha biosynthesis, Glc-1P => dTDP-L-Rha (M00793)
* Violacein biosynthesis, tryptophan => violacein (M00808)
* Ubiquinone biosynthesis, O2-independent, prokaryotes, chorismate (+ polyprenyl-PP) => ubiquinol (M00989)
